Cardiolipin Biosynthesis CL(10:0/a-15:0/i-17:0/i-18:0) (SMP0179831)

Organism: Homo sapiens
Category: Metabolic

Description:
Cardiolipin (CL) is an important component of the inner mitochondrial membrane where it constitutes about 20% of the total lipid composition. It is essential for the optimal function of numerous enzymes that are involved in mitochondrial energy metabolism (Wikipedia). Cardiolipin biosynthesis occurs mainly in the mitochondria, but there also exists an alternative synthesis route for CDP-diacylglycerol that takes place in the endoplasmic reticulum. This second route may supplement this pathway. All membrane-localized enzymes are coloured dark green in the image. First, dihydroxyacetone phosphate (or glycerone phosphate) from glycolysis is used by the cytosolic enzyme glycerol-3-phosphate dehydrogenase [NAD(+)] to synthesize sn-glycerol 3-phosphate. Second, the mitochondrial outer membrane enzyme glycerol-3-phosphate acyltransferase esterifies an acyl-group to the sn-1 position of sn-glycerol 3-phosphate to form 1-acyl-sn-glycerol 3-phosphate (lysophosphatidic acid or LPA). Third, the enzyme 1-acyl-sn-glycerol-3-phosphate acyltransferase converts LPA into phosphatidic acid (PA or 1,2-diacyl-sn-glycerol 3-phosphate) by esterifying an acyl-group to the sn-2 position of the glycerol backbone. PA is then transferred to the inner mitochondrial membrane to continue cardiolipin synthesis. Fourth, magnesium-dependent phosphatidate cytidylyltransferase catalyzes the conversion of PA into CDP-diacylglycerol. Fifth, CDP-diacylglycerol--glycerol-3-phosphate 3-phosphatidyltransferase synthesizes phosphatidylglycerophosphate (PGP). Sixth, phosphatidylglycerophosphatase and protein-tyrosine phosphatase dephosphorylates PGP to form phosphatidylglycerol (PG). Last, cardiolipin synthase catalyzes the synthesis of cardiolipin by transferring a phosphatidyl group from a second CDP-diacylglycerol to PG. It requires a divalent metal cation cofactor.

Reactions among these elements:
1. Dihydroxyacetone phosphate + NADH => Glycerol 3-phosphate + NAD; catalyst: Glycerol-3-phosphate dehydrogenase [NAD(+)], cytoplasmic (GPD1)
2. Decanoyl-CoA + Glycerol 3-phosphate => Coenzyme A + LysoPA(10:0/0:0); catalyst: Glycerol-3-phosphate acyltransferase (GPAM), glycerol-3-phosphate acyltransferase
3. LysoPA(10:0/0:0) + Anteisopentadecanoyl-CoA => Coenzyme A + PA(10:0/a-15:0); catalyst: 1-Acyl-sn-glycerol-3-phosphate acyltransferase epsilon

Proteins:
Glycerol-3-phosphate dehydrogenase [NAD(+)], cytoplasmic (GPD1, P21695); 1-Acyl-sn-glycerol-3-phosphate acyltransferase epsilon (AGPAT5, Q9NUQ2); Phosphatidate cytidylyltransferase 2 (CDS2, O95674); CDP-diacylglycerol--glycerol-3-phosphate 3-phosphatidyltransferase, mitochondrial (PGS1, Q32NB8); Phosphatidylglycerophosphatase and protein-tyrosine phosphatase 1 (PTPMT1, Q8WUK0); Cardiolipin synthase (CRLS1, Q9UJA2); Glycerol-3-phosphate acyltransferase

Genes in the diagram:
GPAM

Metabolites:
Anteisopentadecanoyl-CoA; CDP-DG(i-17:0/i-18:0); Coenzyme A; Cytidine monophosphate; Cytidine triphosphate; Decanoyl-CoA; Dihydroxyacetone phosphate; Glycerol 3-phosphate; Hydrogen Ion; LysoPA(10:0/0:0); NAD; NADH; PA(10:0/a-15:0); PG(16:0/16:0); Phosphate; Pyrophosphate; Water

References:
PMID 16678169, PMID 21173190, PMID 22409430, PMID 18238778, PMID 24549054, PMID 7772607, PMID 14702039, PMID 17974005